AGORA2 Campylobacter jejuni subsp jejuni LMG 23269: Valine, leucine, and isoleucine metabolism
Organism: Campylobacter jejuni subsp jejuni LMG 23269
23 reactions and 15 genes.

1. dihydroxy-acid dehydratase (2,3-dihydroxy-3-methylbutanoate) (DHAD1), EC 4.2.1.9
   (R)-2,3-Dihydroxy-3-methylbutanoate → 3-methyl-2-oxobutanoate + H2O  (cytosol)
   Genes: 889244.3.681.peg

2. 3-methyl-2-oxobutanoate synthase (3MOBS), EC 2.3.3.13, 4.1.3.12
   3-Carboxy-3-hydroxy-4-methylpentanoate + CoA + H+ ⇌ 3-methyl-2-oxobutanoate + Acetyl-CoA + H2O  (cytosol)
   Genes: 889244.3.869.peg

3. Valine Transaminase (VALTA), EC 2.6.1.42, 2.6.1.6
   2-Oxoglutarate + L-valine ⇌ 3-methyl-2-oxobutanoate + L-glutamate  (cytosol)
   Genes: 889244.3.1260_18.peg

4. Isoleucine Transaminase (ILETA), EC 2.6.1.42
   2-Oxoglutarate + L-isoleucine ⇌ 3-methyl-2-oxopentanoate + L-glutamate  (cytosol)
   Genes: 889244.3.1260_18.peg

5. 2-oxoisovalerate dehydrogenase (acylating; 3-methyl-2-oxopentanoate) (OIVD3), EC 1.2.1.25
   3-methyl-2-oxopentanoate + CoA + NAD+ → 2-methylbutanoyl-CoA(4-) + CO2 + NADH  (cytosol)

6. Leucine Transaminase (LEUTA), EC 2.6.1.42, 2.6.1.6, 2.6.1.67
   2-Oxoglutarate + L-leucine ⇌ 4-methyl-2-oxopentanoate + L-glutamate  (cytosol)
   Genes: 889244.3.1260_18.peg

7. 2-oxoisovalerate dehydrogenase (acylating; 4-methyl-2-oxopentaoate) (OIVD1r), EC 1.2.1.25
   4-methyl-2-oxopentanoate + CoA + NAD+ ⇌ CO2 + Isovaleryl-CoA + NADH  (cytosol)

8. (2R,3S)-3-methylmalate:NAD+ oxidoreductase (IPMD2)
   D-erythro-3-Methylmalate + NAD+ → 2-Oxobutanoate + CO2 + NADH  (cytosol)
   Genes: 889244.3.868.peg

9. (S)-2-Aceto-2-hydroxybutanoate pyruvate-lyase (carboxylating) (ACHBPL), EC 2.2.1.6
   2-Oxobutanoate + Hydroxy ethyl Thiamin diphosphate ⇌ (S)-2-Aceto-2-hydroxybutanoate + Thiamine diphosphate  (cytosol)
   Genes: 889244.3.1381_6.peg or 889244.3.1382_7.peg

10. (S)-2-Aceto-2-hydroxybutanoate isomerase (2AHBUTI), EC 1.1.1.86, 5.4.99.3
   (S)-2-Aceto-2-hydroxybutanoate ⇌ (R)-3-Hydroxy-3-methyl-2-oxopentanoate  (cytosol)
   Genes: (CJE114_RS04980 or WP_002873648.1) or (CJE114_RS04980 or WP_002873648.1)

11. (R)-2,3-Dihydroxy-3-methylpentanoate:NADP+ oxidoreductase (23DHMPO), EC 1.1.1.86
   (R)-2,3-Dihydroxy-3-methylpentanoate + NADP+ ⇌ (R)-3-Hydroxy-3-methyl-2-oxopentanoate + H+ + NADPH  (cytosol)
   Genes: (CJE114_RS04980 or WP_002873648.1) or (CJE114_RS04980 or WP_002873648.1)

12. ketol-acid reductoisomerase (2-Acetolactate) (KARA2), EC 1.1.1.86
   (S)-2-Aceto-2-hydroxybutanoate + H+ + NADPH ⇌ (R)-2,3-Dihydroxy-3-methylpentanoate + NADP+  (cytosol)
   Genes: 889244.3.714.peg

13. Dihydroxy-acid dehydratase (2,3-dihydroxy-3-methylpentanoate) (DHAD2), EC 4.2.1.9
   (R)-2,3-Dihydroxy-3-methylpentanoate → 3-methyl-2-oxopentanoate + H2O  (cytosol)
   Genes: 889244.3.681.peg

14. pyruvatethiamin diphosphate acetaldehydetransferase (ACLS_a), EC 2.2.1.6
   H+ + Pyruvate + Thiamine diphosphate → CO2 + Hydroxy ethyl Thiamin diphosphate  (cytosol)
   Genes: ((CJE114_RS01740 or WP_002852211.1) and CJE114_RS01745) or WP_002855272.1

15. 2-Acetolactate pyruvate-lyase (carboxylating) (ACLS_b), EC 2.2.1.6
   (S)-2-Acetolactate + Thiamine diphosphate ⇌ Hydroxy ethyl Thiamin diphosphate + Pyruvate  (cytosol)
   Genes: 889244.3.1381_6.peg or 889244.3.1382_7.peg

16. acetolactate synthase (ACLS), EC 2.2.1.6
   H+ + 2 Pyruvate → (S)-2-Acetolactate + CO2  (cytosol)
   Genes: WP_002855272.1

17. (S)-2-Acetolactate isomerase (ALACI), EC 5.4.99.3, 1.1.1.86
   (S)-2-Acetolactate ⇌ 2-Oxo-3-hydroxyisovalerate  (cytosol)
   Genes: 889244.3.714.peg

18. ketol-acid reductoisomerase (2,3-dihydroxy-3-methylbutanoate) (KARA3), EC 1.1.1.86
   (R)-2,3-Dihydroxy-3-methylbutanoate + NADP+ ⇌ 2-Oxo-3-hydroxyisovalerate + H+ + NADPH  (cytosol)
   Genes: 889244.3.714.peg

19. ketol-acid reductoisomerase (2,3-dihydroxy-3-methylbutanoate) (KARA1), EC 1.1.1.86
   (R)-2,3-Dihydroxy-3-methylbutanoate + NADP+ ⇌ (S)-2-Acetolactate + H+ + NADPH  (cytosol)
   Genes: 889244.3.714.peg

20. 3-isopropylmalate dehydrogenase (EC 1.1.1.85) (IPMDr)
   3-Carboxy-2-hydroxy-4-methylpentanoate + NAD+ ⇌ 3-Carboxy-4-methyl-2-oxopentanoate + H+ + NADH  (cytosol)
   Genes: 889244.3.868.peg

21. 2-Oxo-4-methyl-3-carboxypentanoate decarboxylation (OMCDC), EC 1.1.1.85
   3-Carboxy-4-methyl-2-oxopentanoate + H+ → 4-methyl-2-oxopentanoate + CO2  (cytosol)

22. 3-isopropylmalate dehydratase (IPPMIa), EC 4.2.1.33
   3-Carboxy-2-hydroxy-4-methylpentanoate ⇌ 2-Isopropylmaleate + H2O  (cytosol)
   Genes: 889244.3.866_16.peg or 889244.3.867_15.peg

23. 2-isopropylmalate hydratase (IPPMIb), EC 4.2.1.33
   2-Isopropylmaleate + H2O ⇌ 3-Carboxy-3-hydroxy-4-methylpentanoate  (cytosol)
   Genes: 889244.3.866_16.peg or 889244.3.867_15.peg

Genes: CJE114_RS04980, WP_002873648.1, 889244.3.869.peg, 889244.3.1381_6.peg, 889244.3.1382_7.peg, WP_002855272.1, CJE114_RS01740, WP_002852211.1, CJE114_RS01745, 889244.3.714.peg, 889244.3.681.peg, 889244.3.1260_18.peg, 889244.3.868.peg, 889244.3.866_16.peg, 889244.3.867_15.peg